Pyruvate metabolism in an organism or community that the file does not name
Subsystem of ModelinRefCondition_allSinks (SystemsBioinformatics/cbmpy), a genome-scale metabolic model of an organism or community that the file does not name. It holds 5 reactions.
The model file names no subsystems; reactions are grouped by the subsystem or pathway that their identifiers have in BiGG, VMH, KEGG or MetaCyc, so a group may be only a fragment of its pathway.

reaction | equation | compartment | EC | gene rule | PMID
D-Lactaldehyde_NAD+ oxidoreductase (glutathione-formylating) | NAD+ + Reduced glutathione + D-Lactaldehyde <-> H+ + NADH + (R)-S-Lactoylglutathione | cytosol | - | - | -
D-lactate dehydrogenase | NAD+ + D-Lactate <-> H+ + NADH + Pyruvate | cytosol | 1.1.1.28 | - | -
acetate kinase | ATP + Acetate <-> ADP + Acetyl phosphate | cytosol | 2.7.2.1, 2.7.2.15 | - | -
phosphotransacetylase | Acetyl-CoA + Phosphate <-> CoA + Acetyl phosphate | cytosol | 2.3.1.8 | - | -
acetyl-CoA synthetase | ATP + CoA + Acetate -> Diphosphate + Acetyl-CoA + AMP | cytosol | 6.2.1.1 | - | -